One subsystem of model_spneumoniaeR6 (BioSystemsUM/biomeneco), a genome-scale metabolic model of an organism or community that the file does not name: 4 reactions and 3 genes.

- Hexadecanoyl-[acp] + Malonyl-[acyl-carrier protein] → Acyl-carrier protein + CO2 + 3-Oxostearoyl-[acp] in the inlasmic. Hexadecanoyl-[acp]+Malonyl-[acyl-carrierprotein]=>3-Oxostearoyl-[acp]+Acyl-carrierprotein+CO2 (EC 2.3.1.179, 2.3.1.199, 2.3.1.41), encoded by fabF [spr0382]. KEGG R07762.
- H+ + NADPH + 3-Oxostearoyl-[acp] ⇌ NADP+ + 3-Hydroxyoctadecanoyl-[acp] in the inlasmic. 3-Oxostearoyl-[acp]+NADPH+H+<=>3-Hydroxyoctadecanoyl-[acp]+NADP+ (EC 1.1.1.100), encoded by spr0710 or fabG [spr0381] or fabG [spr0701]. KEGG R07763.
- 3-Hydroxyoctadecanoyl-[acp] ⇌ H2O + (2E)-Octadecenoyl-[acp] in the inlasmic. 3-Hydroxyoctadecanoyl-[acp]<=>(2E)-Octadecenoyl-[acp]+H2O (EC 4.2.1.134), no gene assigned. KEGG R07764.
- NADH + (2E)-Octadecenoyl-[acp] + H+ ⇌ Octadecanoyl-[acyl-carrier protein] + NAD+ in the inlasmic. (2E)-Octadecenoyl-[acp]+NADH+H+<=>Octadecanoyl-[acyl-carrierprotein]+NAD+ (EC 1.3.1.93), no gene assigned. KEGG R07765.

Genes: spr0710, fabG, fabF

Subsystem: Biosynthesis of unsaturated fatty acids